Cardiolipin Biosynthesis CL(13:0/a-15:0/i-20:0/24:0) (PW198412)

Organism: Homo sapiens
Category: Metabolic

Description
Cardiolipin (CL) is an important component of the inner mitochondrial membrane where it constitutes about 20% of the total lipid composition. It is essential for the optimal function of numerous enzymes that are involved in mitochondrial energy metabolism (Wikipedia). Cardiolipin biosynthesis occurs mainly in the mitochondria, but there also exists an alternative synthesis route for CDP-diacylglycerol that takes place in the endoplasmic reticulum. This second route may supplement this pathway. All membrane-localized enzymes are coloured dark green in the image. First, dihydroxyacetone phosphate (or glycerone phosphate) from glycolysis is used by the cytosolic enzyme glycerol-3-phosphate dehydrogenase [NAD(+)] to synthesize sn-glycerol 3-phosphate. Second, the mitochondrial outer membrane enzyme glycerol-3-phosphate acyltransferase esterifies an acyl-group to the sn-1 position of sn-glycerol 3-phosphate to form 1-acyl-sn-glycerol 3-phosphate (lysophosphatidic acid or LPA). Third, the enzyme 1-acyl-sn-glycerol-3-phosphate acyltransferase converts LPA into phosphatidic acid (PA or 1,2-diacyl-sn-glycerol 3-phosphate) by esterifying an acyl-group to the sn-2 position of the glycerol backbone. PA is then transferred to the inner mitochondrial membrane to continue cardiolipin synthesis. Fourth, magnesium-dependent phosphatidate cytidylyltransferase catalyzes the conversion of PA into CDP-diacylglycerol. Fifth, CDP-diacylglycerol--glycerol-3-phosphate 3-phosphatidyltransferase synthesizes phosphatidylglycerophosphate (PGP). Sixth, phosphatidylglycerophosphatase and protein-tyrosine phosphatase dephosphorylates PGP to form phosphatidylglycerol (PG). Last, cardiolipin synthase catalyzes the synthesis of cardiolipin by transferring a phosphatidyl group from a second CDP-diacylglycerol to PG. It requires a divalent metal cation cofactor.

References
PMID 16678169, PMID 21173190, PMID 22409430, PMID 16460752